One subsystem of Sco-GEM (hongzhonglu/AlphaGEM), a genome-scale metabolic model of Streptomyces coelicolor A3(2): 14 reactions and 10 genes.
The model file names no subsystems; reactions are grouped by the subsystem or pathway that their identifiers have in BiGG, VMH, KEGG or MetaCyc, so a group may be only a fragment of its pathway.

1. alcohol dehydrogenase (glycerol, NADP)
   D-Glyceraldehyde + H+ + NADPH => Glycerol + NADP+  (cytoplasm)
   Genes: SCO4945 or SCO4271

2. diacylglycerol kinase, EC 2.7.1.107
   ATP + 1,2-Diacyl-sn-glycerol (didodecanoyl, n-C12:0) => H+ + ADP + 1,2-didodecanoyl-sn-glycerol 3-phosphate  (cytoplasm)
   Genes: SCO0667

3. dihydroxyacetone kinase, EC 2.7.1.29
   ATP + Dihydroxyacetone => ADP + Dihydroxyacetone phosphate + H+  (cytoplasm)
   Genes: SCO0580

4. D-Glyceraldehyde dehydrogenase, EC 1.2.1.3
   D-Glyceraldehyde + H2O + NAD+ => (R)-Glycerate + 2 H+ + NADH  (cytoplasm)
   Genes: thcA or SCO1706 or SCO3420 or SCO4913 or SCO5679

5. alpha-monoglucosyldiacylglycerol synthase;1,2-diacylglycerol 3-alpha-glucosyltransferase, EC 2.4.1.337
   UDPglucose + 1,2-Diacyl-sn-glycerol (didodecanoyl, n-C12:0) => 12-DIACYL-3-O-ALPHA-D-GLUCOPYRANOSYL + H+ + UDP  (cytoplasm)
   Genes: SCO4554

6. Phosphatidate phosphatase (n-C15:0), EC 3.1.3.4
   H2O + 1,2-dipentadecanoyl-sn-glycerol 3-phosphate => 1,2-Diacyl-sn-glycerol (dipentadecanoyl, n-C15:0) + Phosphate  (cytoplasm)

7. Phosphatidate phosphatase (n-C17:0), EC 3.1.3.4
   H2O + 1,2-diheptadecanoyl-sn-glycerol 3-phosphate => 1,2-Diacyl-sn-glycerol (diheptadecanoyl, n-C17:0) + Phosphate  (cytoplasm)

8. Phosphatidate phosphatase (ante-iso-C15:0), EC 3.1.3.4
   H2O + 1,2-diante-isopentadecanoyl-sn-glycerol 3-phosphate => 1,2-Diacyl-sn-glycerol (diante-isopentadecanoyl, ante-iso-C15:0) + Phosphate  (cytoplasm)

9. Phosphatidate phosphatase (ante-iso-C17:0), EC 3.1.3.4
   H2O + 1,2-diante-isoheptadecanoyl-sn-glycerol 3-phosphate => 1,2-Diacyl-sn-glycerol (diante-isoheptadecanoyl, ante-iso-C17:0) + Phosphate  (cytoplasm)

10. Phosphatidate phosphatase (iso-C14:0), EC 3.1.3.4
   H2O + 1,2-diisotetradecanoyl-sn-glycerol 3-phosphate => 1,2-Diacyl-sn-glycerol (diisotetradecanoyl, iso-C14:0) + Phosphate  (cytoplasm)

11. Phosphatidate phosphatase (iso-C15:0), EC 3.1.3.4
   H2O + 1,2-diisopentadecanoyl-sn-glycerol 3-phosphate => 1,2-Diacyl-sn-glycerol (diisopentadecanoyl, iso-C15:0) + Phosphate  (cytoplasm)

12. Phosphatidate phosphatase (iso-C16:0), EC 3.1.3.4
   H2O + 1,2-diisohexadecanoyl-sn-glycerol 3-phosphate => 1,2-Diacyl-sn-glycerol (diisohexadecanoyl, iso-C16:0) + Phosphate  (cytoplasm)

13. Phosphatidate phosphatase (iso-C17:0), EC 3.1.3.4
   H2O + 1,2-diisoheptadecanoyl-sn-glycerol 3-phosphate => 1,2-Diacyl-sn-glycerol (diisoheptadecanoyl, iso-C17:0) + Phosphate  (cytoplasm)

14. Phosphatidate phosphatase (iso-C18:0), EC 3.1.3.4
   H2O + 1,2-diisooctadecanoyl-sn-glycerol 3-phosphate => 1,2-Diacyl-sn-glycerol (diisooctadecanoyl, iso-C18:0) + Phosphate  (cytoplasm)

Subsystem: Glycerolipid metabolism